Pathway: Biosynthesis of siderophore group nonribosomal peptides - Acinetobacter baumannii BJAB0715
KEGG pathway abab01053
Organism: Acinetobacter baumannii BJAB0715 (Prokaryotes > Bacteria > other Gammaproteobacteria > Acinetobacter)
Genes are placed on KEGG's reference pathway by orthology. The organism may not use every step.
Class: Metabolism > Metabolism of terpenoids and polyketides

[Reactions]
- Chorismate <=> Isochorismate (R01717, EC 5.4.4.2). Catalysed by isochorismate synthase: BJAB0715_02776.
- Isochorismate => (2S,3S)-2,3-Dihydro-2,3-dihydroxybenzoate. Isochorismate + H2O <=> (2S,3S)-2,3-Dihydro-2,3-dihydroxybenzoate + Pyruvate (R03037, EC 3.3.2.1). Catalysed by bifunctional isochorismate lyase / aryl carrier protein: BJAB0715_01976, BJAB0715_02783.
- (2S,3S)-2,3-Dihydro-2,3-dihydroxybenzoate => 2,3-Dihydroxybenzoate. (2S,3S)-2,3-Dihydro-2,3-dihydroxybenzoate + NAD+ <=> 2,3-Dihydroxybenzoate + NADH + H+ (R01505, EC 1.3.1.28). Catalysed by 2,3-dihydro-2,3-dihydroxybenzoate dehydrogenase: BJAB0715_01975.
- 2,3-Dihydroxybenzoate => Enterochelin. 6 ATP + 3 2,3-Dihydroxybenzoate + 3 L-Serine <=> Enterochelin + 6 AMP + 6 Diphosphate (R07644, EC 6.3.2.14). Catalysed by bifunctional isochorismate lyase / aryl carrier protein: BJAB0715_01976, BJAB0715_02783; enterobactin synthetase component D / holo-[acyl-carrier protein] synthase: BJAB0715_02777; 2,3-dihydroxybenzoate---[aryl-carrier protein] ligase: BJAB0715_02784.
